One subsystem of Path2Models BMID000000142036, a genome-scale metabolic model of Danio rerio: 2 reactions and 3 genes.
The model assigns no subsystems; reactions are grouped by the KEGG pathway of their KEGG reaction, so a group may be only a fragment of its pathway. Arrows are two-way because the pipeline did not curate directions.

reaction | equation | compartment | EC | gene rule | PMID
CMP-2-aminoethylphosphonate:1,2-diacylglycerol ethanolaminephosphotransferase | H(+) + CMP + Diacylglyceryl-2-aminoethylphosphonate ⇌ 1,2-diacyl-sn-glycerol + CMP-2-aminoethylphosphonate | intracellular | 2.7.8.1 | selenoi or cept1b | -
CTP:ethanolamine-phosphate cytidylyltransferase | H(+) + diphosphate(3-) + CMP-2-aminoethylphosphonate ⇌ (2-aminoethyl)phosphonic acid zwitterion + CTP(3-) | intracellular | 2.7.7.14 | pcyt2 | -

Subsystem: Phosphonate and phosphinate metabolism